Phenylpropanoid biosynthesis in Klebsiella aerogenes (metagenomic species pangenome msp_0157)
Subsystem of Gut microbiome atlas model msp_0157, a genome-scale metabolic model of Klebsiella aerogenes (metagenomic species pangenome msp_0157). It holds 7 reactions.
The model file names no subsystems; reactions are grouped by the subsystem or pathway that their identifiers have in BiGG, VMH, KEGG or MetaCyc, so a group may be only a fragment of its pathway.

- ATP + CoA + H+ + Caffeate -> PPi + AMP + Caffeoyl-CoA in the cytosol. 3,4-Dihydroxy-trans-cinnamate:CoA ligase (AMP-forming) (EC 6.2.1.12), no gene assigned.
- ATP + CoA + H+ + Ferulate -> PPi + AMP + Feruloyl-CoA in the cytosol. Ferulate:CoA ligase (AMP-forming) (EC 6.2.1.12), no gene assigned.
- ATP + CoA + H+ + Sinapate -> PPi + AMP + Sinapoyl-CoA in the cytosol. Sinapate:CoA ligase (AMP-forming) (EC 6.2.1.12), no gene assigned.
- S-Adenosyl-L-methionine + 5-Hydroxyferuloyl-CoA <-> S-Adenosyl-homocysteine + H+ + Sinapoyl-CoA in the cytosol. S-adenosyl-L-methionine:caffeoyl-CoA 3-O-methyltransferase (EC 2.1.1.104), no gene assigned.
- ATP + CoA + H+ + (E)-Cinnamate -> PPi + AMP + Cinnamoyl-CoA in the cytosol. trans-Cinnamate:CoA ligase (AMP-forming) (EC 6.2.1.12), no gene assigned.
- H2O + beta-D-Glucosyl-2-coumarinate -> D-Glucose + 2-Coumarinate in the cytosol. beta-D-Glucosyl-2-coumarinate glucohydrolase (EC 3.2.1.21), no gene assigned.
- ATP + CoA + H+ + 5-Hydroxyferulate -> PPi + AMP + 5-Hydroxyferuloyl-CoA in the cytosol. 4-coumarate:CoA ligase (AMP-forming) (EC 6.2.1.12), no gene assigned.